Rectum.out.p_ctg.gfa.seq.fa.len.circular.fa.122 (ParkinsonLab/ChickenGIT_modeling): glycogen biosynthesis III (from alpha-maltose 1-phosphate)
Organism: an organism or community that the file does not name
7 reactions and 2 genes.

- Glucose-1-phosphate <=> D-glucose-6-phosphate in the cytosol. alpha-D-Glucose 1-phosphate 1,6-phosphomutase (EC 5.4.2.2, 2.7.5.1), encoded by Rectum_out_p_ctg_gfa_seq_fa_len_circular_1774965_1773406. KEGG R08639; MetaNetX MNXR102548.
- Ribose 1-phosphate <=> ribose-5-phosphate in the cytosol. D-Ribose 1,5-phosphomutase (EC 5.4.2.2, 2.7.5.1), encoded by Rectum_out_p_ctg_gfa_seq_fa_len_circular_1774965_1773406. MetaNetX MNXR106810.
- alpha-D-Hexose 1-phosphate <=> alpha-D-Hexose 6-phosphate in the cytosol. alpha-D-Hexose 1-phosphate 1,6-phosphomutase (EC 5.4.2.2, 2.7.5.1), encoded by Rectum_out_p_ctg_gfa_seq_fa_len_circular_1774965_1773406. KEGG R03319; MetaNetX MNXR108091.
- branching glycogen => Glycogen in the cytosol. 1,4-alpha-glucan branching enzyme (glycogen -> bglycogen) (EC 2.4.1.18), encoded by Rectum_out_p_ctg_gfa_seq_fa_len_circular_405497_403935.
- Amylose <=> Glycogen in the cytosol. 1,4-alpha-glucan branching enzyme (EC 2.4.1.18), encoded by Rectum_out_p_ctg_gfa_seq_fa_len_circular_405497_403935.
- Glucose-1-phosphate <=> beta-D-Glucose 6-phosphate in the cytosol. alpha-D-glucose 1,6-phosphomutase (EC 5.4.2.2, 2.7.5.1), encoded by Rectum_out_p_ctg_gfa_seq_fa_len_circular_1774965_1773406.
- Ribose 1-phosphate <=> alpha-D-Ribose 5-phosphate in the cytosol. D-Ribose 1,5-phosphomutase (EC 5.4.2.2, 2.7.5.1), encoded by Rectum_out_p_ctg_gfa_seq_fa_len_circular_1774965_1773406.

Genes: Rectum_out_p_ctg_gfa_seq_fa_len_circular_1774965_1773406, Rectum_out_p_ctg_gfa_seq_fa_len_circular_405497_403935